Path2Models BMID000000142759: Biosynthesis of vancomycin group antibiotics
Organism: Sarcophilus harrisii
1 reaction and 1 gene.
The model assigns no subsystems; reactions are grouped by the KEGG pathway of their KEGG reaction, so a group may be only a fragment of its pathway. Arrows are two-way because the pipeline did not curate directions.

reaction | equation | compartment | EC | gene rule | PMID
MNXR5009_i: dTDPglucose 4,6-hydro-lyase | H2O + dTDP-4-dehydro-6-deoxy-alpha-D-glucose ⇌ dTDP-alpha-D-glucose | intracellular | 4.2.1.46 | TGDS | -